iMM904 (bheavner/yeast_models): Arabinose Metabolism
Organism: Saccharomyces cerevisiae S288C
3 reactions and 3 genes.

reaction | equation | compartment | EC | gene rule | PMID
ARAB1D2: D arabinose 1 dehydrogenase NADP | D Arabinose + NADP+ -> D Arabinono 1 4 lactone + H + Nicotinamide adenine dinucleotide phosphate reduced | cytosol | 1.1.1.117 | ARA1 | -
ARAB14LO: D arabinono 1 4 lactone oxidase | D Arabinono 1 4 lactone + O2 <-> D erythro Ascorbate + Hydrogen peroxide | cytosol | 1.1.3.37 | ALO1 | -
ARABR: arabinose reductase | L Arabinose + H + Nicotinamide adenine dinucleotide phosphate reduced -> L Arabinitol + NADP+ | cytosol | 1.1.1.21 | GRE3 | -